L_lactis_NZ9000 (DriesClose/Validation-PaRMMoSaHN): stellatic acid biosynthesis
Organism: an organism or community that the file does not name
3 reactions and 1 gene.

1. Dimethylallyl-diphosphate:isopentenyl-diphosphate (rxn01213_c0), EC 2.5.1.1
   Isopentenyldiphosphate + DMAPP <=> PPi + H+ + Geranyldiphosphate  (cytosol)
   Genes: KDHFCO_08770

2. Geranyl-diphosphate:isopentenyl-diphosphate geranyltrans-transferase (rxn01466_c0), EC 2.5.1.10
   Isopentenyldiphosphate + Geranyldiphosphate => PPi + H+ + Farnesyldiphosphate  (cytosol)
   Genes: KDHFCO_08770

3. trans,trans-Farnesyl-diphosphate:isopentenyl-diphosphate farnesyltranstransferase (rxn01486_c0), EC 2.5.1.29
   Isopentenyldiphosphate + Farnesyldiphosphate => PPi + H+ + Geranylgeranyl diphosphate  (cytosol)
   Genes: KDHFCO_08770